NAD metabolism in Staphylococcus aureus M0900
Subsystem of AGORA2 Staphylococcus aureus M0900, a genome-scale metabolic model of Staphylococcus aureus M0900, version 2.01. It holds 10 reactions and 8 genes.

- ATP + NAD+ -> ADP + H+ + NADP+ in the cytosol. NAD Kinase (EC 2.7.1.23), encoded by B469_RS08595.
- dTTP + NAD+ -> dTDP + H+ + NADP+ in the cytosol. NAD kinase (dTTP) (EC 2.7.1.23), encoded by B469_RS08595.
- phosphate + N-Ribosylnicotinamide <-> H+ + Nicotinamide + alpha-D-Ribose 1-phosphate in the cytosol. Purine-Nucleoside Phosphorylase (EC 2.4.2.-, 2.4.2.1), encoded by B469_RS14720 or B469_RS04465.
- H2O + Nicotinamide -> Nicotinate + Ammonium in the cytosol. nicotinamidase (EC 3.5.1.19), encoded by B469_RS13735.
- H+ + Nicotinate + 5-Phospho-alpha-D-ribose 1-diphosphate -> Nicotinate D-ribonucleotide + Diphosphate in the cytosol. NAPRTase (EC 2.4.2.11), encoded by B469_RS13710.
- ATP + H+ + Nicotinate D-ribonucleotide -> Deamino-NAD+ + Diphosphate in the cytosol. Nicotinate-Nucleotide Adenylyltransferase (EC 2.7.7.1, 2.7.7.18), encoded by 1213733.3.1559_4.peg.
- ATP + Deamino-NAD+ + Ammonium -> AMP + H+ + NAD+ + Diphosphate in the cytosol. NAD synthase (nh3) (EC 6.3.1.5, 6.3.5.1), encoded by 1213733.3.1875.peg.
- 5,6-Dimethylbenzimidazole + Nicotinate D-ribonucleotide -> N1-(5-Phospho-alpha-D-ribosyl)-5,6-dimethylbenzimidazole + H+ + Nicotinate in the cytosol. Nicotinate-nucleotide dimethylbenzimidazole phosphoribosyltransferase (EC 2.4.2.21), no gene assigned.
- H+ + Nicotinate + alpha-D-Ribose 1-phosphate <-> Nicotinate D-ribonucleoside + phosphate in the cytosol. nucleotide phosphatase (EC 2.4.2.1), encoded by B469_RS04465 or B469_RS14720.
- H2O + Nicotinate D-ribonucleotide -> Nicotinate D-ribonucleoside + phosphate in the cytosol. Nicotinate D-Ribonucleotide Phosphohydrolase (EC 3.1.3.-, 3.1.3.5), encoded by B469_RS17665.

Genes: B469_RS08595, 1213733.3.1875.peg, B469_RS13710, B469_RS13735, 1213733.3.1559_4.peg, B469_RS04465, B469_RS14720, B469_RS17665